Organism: Mus musculus
Category: Metabolite Pathway / Metabolic
Propagated by homology from SMP0020827

Summary
A triglyceride (TG, triacylglycerol, TAG, or triacylglyceride) is an ester derived from glycerol and three fatty acids. Triglycerides are the main constituents of body fat in humans and other animals, as well as vegetable fat. They are also present in the blood to enable the bidirectional transference of adipose fat and blood glucose from the liver, and are a major component of human skin oils (Wikipedia). De novo biosynthesis of triglycerides is also known as the phosphatidic acid pathway, and it is mainly associated with the liver and adipose tissue. All membrane-localized enzymes are coloured dark green in the image. First, dihydroxyacetone phosphate (or glycerone phosphate) from glycolysis is used by the cytosolic enzyme glycerol-3-phosphate dehydrogenase [NAD(+)] to synthesize sn-glycerol 3-phosphate. Second, the mitochondrial outer membrane enzyme glycerol-3-phosphate acyltransferase esterifies an acyl-group to the sn-1 position of sn-glycerol 3-phosphate to form 1-acyl-sn-glycerol 3-phosphate (lysophosphatidic acid or LPA). The next three steps are localized to the endoplasmic reticulum membrane. The enzyme 1-acyl-sn-glycerol-3-phosphate acyltransferase converts LPA into phosphatidic acid (1,2-diacyl-sn-glycerol 3-phosphate) by esterifying an acyl-group to the sn-2 position of the glycerol backbone. Next, magnesium-dependent phosphatidate phosphatase catalyzes the conversion of phosphatidic acid into diacylglycerol. Last, the enzyme diacylglycerol O-acyltransferase synthesizes triacylglycerol from diacylglycerol and a fatty acyl-CoA.

Steps
1. NADH + Dihydroxyacetone phosphate + Hydrogen Ion => NAD + Glycerol 3-phosphate; enzyme: Glycerol-3-phosphate dehydrogenase [NAD(+)], cytoplasmic (Gpd1)
2. Myristoleoyl-CoA + Glycerol 3-phosphate => Coenzyme A + LPA(14:1(9Z)/0:0); enzyme: Glycerol-3-phosphate acyltransferase 1, mitochondrial (Gpam)
3. Transport: LPA(14:1(9Z)/0:0) [Mitochondrial Outer Membrane] => LPA(14:1(9Z)/0:0) [Endoplasmic Reticulum Membrane]
4. LPA(14:1(9Z)/0:0) + cis-Vaccenoyl-CoA => Coenzyme A + PA(14:1(9Z)/18:1(11Z)); enzyme: 1-acyl-sn-glycerol-3-phosphate acyltransferase beta (Agpat2)
5. Water + PA(14:1(9Z)/18:1(11Z)) => DG(14:1(9Z)/18:1(11Z)/0:0) + Phosphate; enzyme: Phosphatidate phosphatase LPIN1 (Lpin1)
6. Linoleoyl-CoA + DG(14:1(9Z)/18:1(11Z)/0:0) => Coenzyme A + TG(14:1(9Z)/18:1(11Z)/18:2(9Z,12Z)); enzyme: Diacylglycerol O-acyltransferase 1 (Dgat1)

Linked pathways
Glycolysis via Dihydroxyacetone phosphate

Proteins
Diacylglycerol O-acyltransferase 1 (Dgat1, Q9Z2A7); Glycerol-3-phosphate acyltransferase 1, mitochondrial (Gpam, Q61586); Phosphatidate phosphatase LPIN1 (Lpin1, Q91ZP3); 1-acyl-sn-glycerol-3-phosphate acyltransferase beta (Agpat2, Q8K3K7); Glycerol-3-phosphate dehydrogenase [NAD(+)], cytoplasmic (Gpd1, P13707)

Metabolites
Coenzyme A; DG(14:1(9Z)/18:1(11Z)/0:0); Dihydroxyacetone phosphate; Glycerol 3-phosphate; Hydrogen Ion; LPA(14:1(9Z)/0:0); Linoleoyl-CoA; Myristoleoyl-CoA; NAD; NADH; PA(14:1(9Z)/18:1(11Z)); Phosphate; TG(14:1(9Z)/18:1(11Z)/18:2(9Z,12Z)); Water; cis-Vaccenoyl-CoA

References
PMID 8944226, PMID 3027100, PMID 3755721, PMID 3015943, PMID 11792863, PMID 11138012, PMID 16141072

Pathway: De Novo Triacylglycerol Biosynthesis TG(14:1(9Z)/18:1(11Z)/18:2(9Z,12Z)) (SMP0064469, PW065479)